Cyanoamino acid metabolism in Neisseria meningitidis serogroup C / serotype 2a (strain ATCC 700532 / FAM18)
Subsystem of Path2Models BMID000000141443, a genome-scale metabolic model of Neisseria meningitidis serogroup C / serotype 2a (strain ATCC 700532 / FAM18). It holds 7 reactions and 7 genes.
The model assigns no subsystems; reactions are grouped by the KEGG pathway of their KEGG reaction, so a group may be only a fragment of its pathway. Arrows are two-way because the pipeline did not curate directions.

- (6R)-5,10-methylenetetrahydrofolate + H2O + glycine <-> L-serine + (6S)-5,6,7,8-tetrahydrofolate in the intracellular. 5,10-Methylenetetrahydrofolate:glycine hydroxymethyltransferase (EC 2.1.2.1), encoded by NMC1017 or NMC0516 or MetaCyc_GJDX_985_MONOMER.
- H(+) + 2 H2O + alpha-aminopropionitrile <-> NH4(+) + alanine in the intracellular. alpha-Aminopropiononitrile aminohydrolase (EC 3.5.5.1), encoded by NMC1720.
- NH4(+) + L-aspartate(1-) <-> L-asparagine zwitterion + H2O in the intracellular. L-Asparagine amidohydrolase (EC 3.5.1.1, 3.5.1.38, 3.5.5.4), encoded by NMC1606 or MetaCyc_GJDX_1522_MONOMER.
- H(+) + diphosphate(3-) + AMP + L-asparagine zwitterion <-> NH4(+) + ATP + L-aspartate(1-) in the intracellular. L-aspartate:ammonia ligase (AMP-forming) (EC 6.3.1.1, 6.3.5.4), encoded by NMC1606.
- 2 H2O + gamma-Amino-gamma-cyanobutanoate <-> NH4(+) + glutamate(1-) in the intracellular. gamma-Amino-gamma-cyanobutanoate aminohydrolase (EC 3.5.5.1), encoded by NMC1720.
- H2O + gamma-Glutamyl-beta-cyanoalanine <-> H(+) + 3-cyano-L-alaninate + L-glutamate in the intracellular. (5-Glutamyl)-peptide:amino-acid 5-glutamyltransferase (EC 2.3.2.2), encoded by NMC1018.
- H2O + gamma-glutamyl-beta-aminopropiononitrile <-> β-aminopropionitrile + L-glutamate in the intracellular. gamma-Glutamyl-beta-aminopropiononitrile amidohydrolase (EC 2.3.2.2), encoded by NMC1018.